Generated by homology with MetaCyc database (JunGeng/Microbiota-D3): genome-scale metabolic model of Clostridium sp.
File Clostridium_sp._L2-50_Metacyc.xml in the GitHub repository JunGeng/Microbiota-D3.
This file was generated using the exportModel function in RAVEN Toolbox 2.0 and OutputSBML in libSBML

The model has 551 reactions, 802 metabolites and 508 genes. Metabolites by compartment: system 802.

Subsystems (reactions, genes):
- Reactions with no subsystem: 175, 191
- tRNA charging: 16, 18
- Bifidobacterium shunt: 12, 14
- heterolactic fermentation: 11, 12
- glycolysis III (from glucose): 10, 12
- gluconeogenesis I: 9, 11
- glycolysis I (from glucose 6-phosphate): 9, 11
- superpathway of glucose and xylose degradation: 8, 10
- L-histidine biosynthesis: 8, 7
- formaldehyde assimilation III (dihydroxyacetone cycle): 8, 7
- glycolysis II (from fructose 6-phosphate): 8, 10
- glycolysis IV (plant cytosol): 8, 10
- mixed acid fermentation: 8, 9
- gluconeogenesis II (Methanobacterium thermoautotrophicum): 8, 12
- palmitate biosynthesis II (bacteria and plants): 8, 4
- UDP-N-acetylmuramoyl-pentapeptide biosynthesis I (meso-diaminopimelate containing): 7, 7
- UDP-N-acetylmuramoyl-pentapeptide biosynthesis II (lysine-containing): 7, 7
- gluconeogenesis III: 7, 8
- Calvin-Benson-Bassham cycle: 7, 6
- L-lysine biosynthesis VI: 7, 7
- pyruvate fermentation to butanoate: 7, 9
- palmitate biosynthesis I (animals and fungi): 7, 3
- Rubisco shunt: 7, 8
- L-tryptophan biosynthesis: 6, 8
- methylerythritol phosphate pathway I: 6, 8
- folate transformations II: 6, 6
- flavin biosynthesis I (bacteria and plants): 6, 4
- flavin biosynthesis III (fungi): 6, 4
- glycerol degradation to butanol: 6, 8
- purine nucleobases degradation II (anaerobic): 6, 7
- formaldehyde assimilation II (assimilatory RuMP Cycle): 6, 5
- glycolysis V (Pyrococcus): 6, 8
- pyruvate fermentation to butanol I: 6, 8
- L-lysine biosynthesis I: 6, 6
- L-lysine biosynthesis II: 6, 6
- L-lysine biosynthesis III: 6, 6
- 3-hydroxypropanoate/4-hydroxybutanate cycle: 6, 6
- UDP-N-acetyl-D-glucosamine biosynthesis I: 5, 7
- inosine-5'-phosphate biosynthesis II: 5, 4
- N10-formyl-tetrahydrofolate biosynthesis: 5, 5
- folate transformations I: 5, 5
- partial TCA cycle (obligate autotrophs): 5, 7
- reductive acetyl coenzyme A pathway I (homoacetogenic bacteria): 5, 4
- L-arginine biosynthesis IV (archaebacteria): 5, 5
- methylerythritol phosphate pathway II: 5, 7
- pyrimidine deoxyribonucleotides de novo biosynthesis I: 5, 4
- superpathway of pyrimidine deoxyribonucleotides de novo biosynthesis (E. coli): 5, 4
- pyrimidine deoxyribonucleotides biosynthesis from CTP: 5, 4
- UDP-N-acetylmuramoyl-pentapeptide biosynthesis III (meso-diaminopimelate containing): 5, 5
- bile acids degradation: 5, 3
- L-arginine biosynthesis II (acetyl cycle): 5, 6
- L-glutamate degradation V (via hydroxyglutarate): 5, 5
- pyruvate fermentation to hexanol (engineered): 5, 6
- anhydromuropeptides recycling I: 5, 6
- thiamine salvage IV (yeast): 5, 3
- UDP-N-acetyl-D-galactosamine biosynthesis III: 4, 4
- UDP-N-acetyl-D-glucosamine biosynthesis II: 4, 7
- NAD de novo biosynthesis I (from aspartate): 4, 4
- inosine-5'-phosphate biosynthesis I: 4, 3
- guanosine ribonucleotides de novo biosynthesis: 4, 4
- L-methionine biosynthesis I: 4, 5
- 5-aminoimidazole ribonucleotide biosynthesis I: 4, 6
- CDP-diacylglycerol biosynthesis III: 4, 4
- L-citrulline biosynthesis: 4, 4
- L-proline biosynthesis III: 4, 4
- ppGpp biosynthesis: 4, 2
- 1,3-propanediol biosynthesis (engineered): 4, 4
- UDP-N-acetyl-D-galactosamine biosynthesis II: 4, 6
- Entner-Doudoroff pathway I: 4, 5
- sucrose biosynthesis I (from photosynthesis): 4, 4
- 4-aminobutanoate degradation V: 4, 4
- methylaspartate cycle: 4, 5
- L-isoleucine biosynthesis I (from threonine): 4, 6
- flavin biosynthesis II (archaea): 4, 4
- thiazole biosynthesis I (facultative anaerobic bacteria): 4, 6
- thiazole biosynthesis II (aerobic bacteria): 4, 5
- pyrimidine deoxyribonucleotides de novo biosynthesis II: 4, 4
- pyrimidine deoxyribonucleotides de novo biosynthesis III: 4, 3
- pyrimidine deoxyribonucleotide phosphorylation: 4, 3
- pyrimidine deoxyribonucleotides de novo biosynthesis IV: 4, 3
- superpathway of fermentation (Chlamydomonas reinhardtii): 4, 4
- UMP biosynthesis III: 4, 5
- type I lipoteichoic acid biosynthesis (S. aureus): 4, 4
- teichuronic acid biosynthesis (B. subtilis 168): 4, 4
- ethylene biosynthesis V (engineered): 4, 7
- chorismate biosynthesis from 3-dehydroquinate: 4, 4
- L-arginine biosynthesis I (via L-ornithine): 4, 4
- L-arginine biosynthesis III (via N-acetyl-L-citrulline): 4, 5
- anaerobic energy metabolism (invertebrates, cytosol): 4, 4
- C4 photosynthetic carbon assimilation cycle, PEPCK type: 4, 4
- L-lysine fermentation to acetate and butanoate: 4, 4
- gallate degradation III (anaerobic): 4, 4
- 1-butanol autotrophic biosynthesis (engineered): 4, 6
- pentose phosphate pathway (non-oxidative branch): 4, 3
- poly(ribitol phosphate) wall teichoic acid biosynthesis I (B. subtilis): 4, 5
- thiamine formation from pyrithiamine and oxythiamine (yeast): 4, 2
- nicotine biosynthesis: 3, 3
- superpathway of nicotine biosynthesis: 3, 3
- purine ribonucleosides degradation: 3, 1
- inosine-5'-phosphate biosynthesis III: 3, 3
- L-methionine biosynthesis IV (archaea): 3, 4
- 5-aminoimidazole ribonucleotide biosynthesis II: 3, 6
- superpathway of 5-aminoimidazole ribonucleotide biosynthesis: 3, 6
- CDP-diacylglycerol biosynthesis II: 3, 3
- glucosylglycerol biosynthesis: 3, 4
- L-Ndelta-acetylornithine biosynthesis: 3, 3
- L-ornithine biosynthesis II: 3, 3
- L-proline biosynthesis I: 3, 3
- glycogen degradation I: 3, 3
- sucrose biosynthesis II: 3, 3
- sucrose degradation III (sucrose invertase): 3, 3
- starch biosynthesis: 3, 4
- D-galactose degradation I (Leloir pathway): 3, 3
- D-galactose degradation V (Leloir pathway): 3, 3
- stachyose degradation: 3, 4
- TCA cycle I (prokaryotic): 3, 4
- TCA cycle IV (2-oxoglutarate decarboxylase): 3, 4
- TCA cycle V (2-oxoglutarate:ferredoxin oxidoreductase): 3, 4
- TCA cycle VII (acetate-producers): 3, 4
- TCA cycle VIII (helicobacter): 3, 4
- incomplete reductive TCA cycle: 3, 5
- reductive TCA cycle I: 3, 5
- sucrose degradation II (sucrose synthase): 3, 3
- sucrose degradation IV (sucrose phosphorylase): 3, 3
- formate assimilation into 5,10-methylenetetrahydrofolate: 3, 2
- GDP-D-glycero-alpha-D-manno-heptose biosynthesis: 3, 3
- tRNA-uridine 2-thiolation (bacteria): 3, 3
- dTDP-4-O-demethyl-beta-L-noviose biosynthesis: 3, 4
- dTDP-L-daunosamine biosynthesis: 3, 4
- dTDP-L-rhamnose biosynthesis: 3, 4
- L-isoleucine biosynthesis III: 3, 5
- UMP biosynthesis I: 3, 3
- UMP biosynthesis II: 3, 3
- UTP and CTP de novo biosynthesis: 3, 3
- ectoine biosynthesis: 3, 3
- norspermidine biosynthesis: 3, 3
- urea cycle: 3, 3
- adenosine ribonucleotides de novo biosynthesis: 3, 3
- L-cysteine biosynthesis VI (from L-methionine): 3, 3
- oleate biosynthesis IV (anaerobic): 3, 1
- crotonate fermentation (to acetate and cyclohexane carboxylate): 3, 3
- glutaryl-CoA degradation: 3, 3
- pyruvate fermentation to butanol II (engineered): 3, 3
- pyruvate fermentation to acetate IV: 3, 3
- succinate fermentation to butanoate: 3, 3
- Entner-Doudoroff pathway III (semi-phosphorylative): 3, 5
- photosynthetic 3-hydroxybutanoate biosynthesis (engineered): 3, 5
- coenzyme A biosynthesis I (prokaryotic): 3, 2
- fatty acid biosynthesis initiation I: 3, 3
- Entner-Doudoroff pathway II (non-phosphorylative): 3, 6
- pentose phosphate pathway (partial): 3, 2
- poly(3-O-beta-D-glucopyranosyl-N-acetylgalactosamine 1-phosphate) wall teichoic acid biosynthesis: 3, 3
- queuosine biosynthesis: 3, 3
- L-proline biosynthesis II (from arginine): 3, 3
- CMP-legionaminate biosynthesis I: 2, 3
- adenine and adenosine salvage III: 2, 2
- inosine 5'-phosphate degradation: 2, 2
- adenine salvage: 2, 2
- formaldehyde assimilation I (serine pathway): 2, 3
- tetrahydrofolate biosynthesis: 2, 2
- guanine and guanosine salvage: 2, 2
- preQ0 biosynthesis: 2, 2
- tRNA-uridine 2-thiolation (yeast mitochondria): 2, 2
- purine deoxyribonucleosides salvage: 2, 2
- CDP-diacylglycerol biosynthesis I: 2, 2
- GDP-glucose biosynthesis: 2, 2
- glucose and glucose-1-phosphate degradation: 2, 2
- trehalose degradation I (low osmolarity): 2, 2
- trehalose degradation V: 2, 2
- glycogen biosynthesis I (from ADP-D-Glucose): 2, 3
- tetrahydrofolate salvage from 5,10-methenyltetrahydrofolate: 2, 2
- nucleoside and nucleotide degradation (archaea): 2, 2
- D-galactose detoxification: 2, 2
- nicotine degradation I (pyridine pathway): 2, 2
- TCA cycle II (plants and fungi): 2, 3
- TCA cycle III (animals): 2, 3
- anaerobic energy metabolism (invertebrates, mitochondrial): 2, 2
- reductive TCA cycle II: 2, 4
- superpathway of glyoxylate cycle and fatty acid degradation: 2, 2
- sucrose degradation I (sucrose phosphotransferase): 2, 2
- flavin biosynthesis IV (mammalian): 2, 1
- dTDP-3-acetamido-3,6-dideoxy-alpha-D-glucose biosynthesis: 2, 3
- dTDP-3-acetamido-alpha-D-fucose biosynthesis: 2, 3
- dTDP-6-deoxy-alpha-D-allose biosynthesis: 2, 3
- dTDP-D-beta-fucofuranose biosynthesis: 2, 3
- dTDP-D-desosamine biosynthesis: 2, 3
- dTDP-D-forosamine biosynthesis: 2, 3
- dTDP-D-olivose, dTDP-D-oliose and dTDP-D-mycarose biosynthesis: 2, 3
- dTDP-D-ravidosamine and dTDP-4-acetyl-D-ravidosamine biosynthesis: 2, 3
- dTDP-L-megosamine biosynthesis: 2, 3
- dTDP-L-mycarose biosynthesis: 2, 3
- dTDP-L-olivose biosynthesis: 2, 3
- dTDP-N-acetylthomosamine biosynthesis: 2, 3
- dTDP-N-acetylviosamine biosynthesis: 2, 3
- dTDP-alpha-D-mycaminose biosynthesis: 2, 3
- dTDP-beta-L-4-epi-vancosamine biosynthesis: 2, 3
- dTDP-beta-L-digitoxose biosynthesis: 2, 3
- L-alanine degradation II (to D-lactate): 2, 2
- L-isoleucine biosynthesis II: 2, 4
- L-isoleucine biosynthesis IV: 2, 4
- purine deoxyribonucleosides degradation I: 2, 1
- purine deoxyribonucleosides degradation II: 2, 1
- 3-dehydroquinate biosynthesis I: 2, 2
- pyrimidine ribonucleosides degradation: 2, 2
- pyrimidine deoxyribonucleosides salvage: 2, 2
- L-glutamine biosynthesis III: 2, 3
- L-phenylalanine biosynthesis I: 2, 1
- L-tyrosine biosynthesis II: 2, 2
- CMP phosphorylation: 2, 2
- cardiolipin biosynthesis I: 2, 2
- 3-dehydroquinate biosynthesis II (archaea): 2, 2
- L-homoserine biosynthesis: 2, 2
- grixazone biosynthesis: 2, 2
- spermidine biosynthesis II: 2, 2
- nitric oxide biosynthesis II (mammals): 2, 2
- CDP-D-mannitol biosynthesis: 2, 2
- C4 photosynthetic carbon assimilation cycle, NAD-ME type: 2, 2
- L-arginine degradation IV (arginine decarboxylase/agmatine deiminase pathway): 2, 2
- putrescine biosynthesis II: 2, 2
- S-adenosyl-L-methionine cycle I: 2, 2
- autoinducer AI-2 biosynthesis I: 2, 2
- autoinducer AI-2 biosynthesis II (Vibrio): 2, 2
- (R)- and (S)-3-hydroxybutanoate biosynthesis (engineered): 2, 2
- 2-methylpropene degradation: 2, 2
- acetyl-CoA fermentation to butanoate II: 2, 2
- isopropanol biosynthesis (engineered): 2, 4
- methyl tert-butyl ether degradation: 2, 2
- pyruvate fermentation to acetone: 2, 4
- L-valine biosynthesis: 2, 4
- pyruvate fermentation to isobutanol (engineered): 2, 4
- acetate and ATP formation from acetyl-CoA I: 2, 2
- acetylene degradation: 2, 2
- ethanolamine utilization: 2, 2
- methanogenesis from acetate: 2, 2
- purine nucleobases degradation I (anaerobic): 2, 2
- pyruvate fermentation to acetate II: 2, 2
- palmitoleate biosynthesis I (from (5Z)-dodec-5-enoate): 2, 1
- fatty acid elongation -- saturated: 2, 4
- oleandomycin activation/inactivation: 2, 4
- peptidoglycan biosynthesis II (staphylococci): 2, 2
- peptidoglycan biosynthesis IV (Enterococcus faecium): 2, 2
- phosphopantothenate biosynthesis I: 2, 2
- 4-coumarate degradation (anaerobic): 2, 2
- 3-hydroxypropanoate cycle: 2, 2
- biotin-carboxyl carrier protein assembly: 2, 2
- (5Z)-dodecenoate biosynthesis I: 2, 2
- (5Z)-dodecenoate biosynthesis II: 2, 2
- octanoyl-[acyl-carrier protein] biosynthesis (mitochondria, yeast): 2, 4
- reductive monocarboxylic acid cycle: 2, 4
- 8-amino-7-oxononanoate biosynthesis I: 2, 1
- cytidine-5'-diphosphate-glycerol biosynthesis: 2, 1
- glutaminyl-tRNAgln biosynthesis via transamidation: 2, 3
- L-lysine biosynthesis V: 2, 2
- trans-zeatin biosynthesis: 2, 1
- NAD/NADP-NADH/NADPH cytosolic interconversion (yeast): 2, 2
- phosalacine biosynthesis: 2, 2
- protein N-glycosylation processing phase (plants and animals): 2, 1
- protein N-glycosylation processing phase (yeast): 2, 1
- NAD biosynthesis from 2-amino-3-carboxymuconate semialdehyde: 2, 2
- L-arginine degradation VI (arginase 2 pathway): 2, 2
- L-ornithine degradation II (Stickland reaction): 2, 2
- 4-amino-2-methyl-5-diphosphomethylpyrimidine biosynthesis: 2, 2
- 4-amino-2-methyl-5-diphosphomethylpyrimidine biosynthesis (yeast): 2, 3
- hydroxymethylpyrimidine salvage: 2, 1
- L-cysteine biosynthesis IX (Trichomonas vaginalis): 2, 2
- L-serine biosynthesis I: 2, 2
- thiamine salvage II: 2, 2
- thiamine diphosphate biosynthesis IV (eukaryotes): 2, 2
- chitin biosynthesis: 2, 2
- coenzyme A biosynthesis II (eukaryotic): 2, 2
- formaldehyde oxidation VII (THF pathway): 2, 1
- pyruvate fermentation to lactate: 1, 1
- adenosine nucleotides degradation II: 1, 1
- adenosine nucleotides degradation I: 1, 1
- bacimethrin and bacimethrin pyrophosphate biosynthesis: 1, 1
- L-serine biosynthesis II: 1, 1
- [2Fe-2S] iron-sulfur cluster biosynthesis: 1, 1
- L-methionine biosynthesis III: 1, 2
- L-methionine salvage from L-homocysteine: 1, 2
- 3,8-divinyl-chlorophyllide a biosynthesis II (anaerobic): 1, 2
- heme b biosynthesis II (anaerobic): 1, 2
- guanine and guanosine salvage II: 1, 1
- 6-hydroxymethyl-dihydropterin diphosphate biosynthesis III (Chlamydia): 1, 1
- toxoflavin biosynthesis: 1, 1
- 6-hydroxymethyl-dihydropterin diphosphate biosynthesis I: 1, 1
- 6-hydroxymethyl-dihydropterin diphosphate biosynthesis IV (Plasmodium): 1, 1
- drosopterin and aurodrosopterin biosynthesis: 1, 1
- erythro-tetrahydrobiopterin biosynthesis I: 1, 1
- erythro-tetrahydrobiopterin biosynthesis II: 1, 1
- tetrahydromonapterin biosynthesis: 1, 1
- threo-tetrahydrobiopterin biosynthesis: 1, 1
- methylglyoxal degradation I: 1, 1
- rhizocticin A and B biosynthesis: 1, 1
- muropeptide degradation: 1, 1
- glycerol degradation I: 1, 1
- tetracenomycin C biosynthesis: 1, 1
- L-glutamate biosynthesis III: 1, 2
- nitrate reduction V (assimilatory): 1, 2
- nitrate reduction VI (assimilatory): 1, 2
- L-glutamate biosynthesis IV: 1, 2
- ammonia assimilation cycle I: 1, 2
- trehalose degradation II (cytosolic): 1, 1
- trehalose degradation IV: 1, 1
- guanosine nucleotides degradation III: 1, 1
- 4-aminobutanoate degradation I: 1, 1
- 4-aminobutanoate degradation II: 1, 1
- 4-aminobutanoate degradation III: 1, 1
- GABA shunt: 1, 1
- L-glutamate degradation IV: 1, 1
- pyruvate fermentation to propanoate I: 1, 1
- D-serine degradation: 1, 1
- L-cysteine degradation II: 1, 1
- L-methionine biosynthesis II (plants): 1, 1
- L-serine degradation: 1, 1
- L-tryptophan degradation II (via pyruvate): 1, 1
- felinine and 3-methyl-3-sulfanylbutan-1-ol biosynthesis: 1, 1
- glutathione-mediated detoxification I: 1, 1
- glycine betaine degradation I: 1, 1
- L-cysteine biosynthesis III (from L-homocysteine): 1, 1
- L-methionine degradation II: 1, 1
- L-threonine degradation I: 1, 1
- hypoglycin biosynthesis: 1, 1
- D-sorbitol degradation I: 1, 1
- mannitol cycle: 1, 1
- sucrose degradation VII (sucrose 3-dehydrogenase): 1, 1
- folate polyglutamylation: 1, 1
- carbon tetrachloride degradation II: 1, 1
- ADP-L-glycero-beta-D-manno-heptose biosynthesis: 1, 1
- detoxification of reactive carbonyls in chloroplasts: 1, 1
- methylglyoxal degradation III: 1, 1
- L-alanine biosynthesis III: 1, 1
- molybdenum cofactor biosynthesis: 1, 1
- tRNA-uridine 2-thiolation (cytoplasmic): 1, 1
- tRNA-uridine 2-thiolation (mammalian mitochondria): 1, 1
- tRNA-uridine 2-thiolation (thermophilic bacteria): 1, 1
- D-allose degradation: 1, 1
- pyridoxal 5'-phosphate biosynthesis I: 1, 3
- pyrimidine deoxyribonucleotides dephosphorylation: 1, 1
- DIBOA-glucoside biosynthesis: 1, 1
- vancomycin resistance I: 1, 1
- nicotinate degradation III: 1, 2
- phosphatidate metabolism, as a signaling molecule: 1, 1
- guanosine deoxyribonucleotides de novo biosynthesis I: 1, 1
- guanosine deoxyribonucleotides de novo biosynthesis II: 1, 1
- N6-L-threonylcarbamoyladenosine37-modified tRNA biosynthesis: 1, 1
- pyrimidine ribonucleosides salvage I: 1, 1
- pyrimidine ribonucleosides salvage II: 1, 1
- pyrimidine deoxyribonucleosides degradation: 1, 1
- UTP and CTP dephosphorylation I: 1, 1
- UTP and CTP dephosphorylation II: 1, 1
- glyoxylate cycle: 1, 2
- L-phenylalanine biosynthesis II: 1, 1
- L-tyrosine biosynthesis I: 1, 1
- L-tyrosine biosynthesis III: 1, 1
- bacilysin biosynthesis: 1, 1
- salinosporamide A biosynthesis: 1, 1
- glycocholate metabolism (bacteria): 1, 1
- tunicamycin biosynthesis: 1, 1
- lactose degradation III: 1, 1
- choline degradation I: 1, 1
- choline degradation IV: 1, 1
- glycine betaine biosynthesis I (Gram-negative bacteria): 1, 1
- glycine betaine biosynthesis II (Gram-positive bacteria): 1, 1
- glycine betaine biosynthesis III (plants): 1, 1
- 4-hydroxy-2(1H)-quinolone biosynthesis: 1, 3
- acridone alkaloid biosynthesis: 1, 3
- melibiose degradation: 1, 2
- L-alanine biosynthesis I: 1, 1
- L-alanine degradation I: 1, 1
- L-alanine biosynthesis II: 1, 1
- L-alanine degradation III: 1, 1
- (aminomethyl)phosphonate degradation: 1, 1
- adenine and adenosine salvage I: 1, 1
- adenine and adenosine salvage II: 1, 1
- glyphosate degradation III: 1, 1
- fatty acid beta-oxidation (peroxisome, yeast): 1, 1
- fatty acid beta-oxidation I: 1, 1
- fatty acid beta-oxidation II (peroxisome): 1, 1
- fatty acid beta-oxidation VI (peroxisome): 1, 1
- L-cysteine biosynthesis I: 1, 2
- L-ornithine biosynthesis I: 1, 2
- L-homocysteine biosynthesis: 1, 2
- acetoacetate degradation (to acetyl CoA): 1, 1
- ethylmalonyl-CoA pathway: 1, 1
- isoprene biosynthesis II (engineered): 1, 1
- ketogenesis: 1, 1
- ketolysis: 1, 1
- mevalonate pathway I: 1, 1
- mevalonate pathway II (archaea): 1, 1
- mevalonate pathway III (archaea): 1, 1
- polyhydroxybutanoate biosynthesis: 1, 1
- pyruvate fermentation to (R)-acetoin I: 1, 3
- pyruvate fermentation to (R)-acetoin II: 1, 3
- pyruvate fermentation to (S)-acetoin: 1, 3
- glycine degradation (Stickland reaction): 1, 1
- ferulate degradation: 1, 1
- suberin monomers biosynthesis: 1, 1
- S-methyl-5-thio-alpha-D-ribose 1-phosphate degradation I: 1, 1
- triclosan resistance: 1, 1
- cis-vaccenate biosynthesis: 1, 1
- fatty acid biosynthesis initiation II: 1, 1
- superpathway of fatty acid biosynthesis initiation (E. coli): 1, 1
- aminopropanol phosphate biosynthesis I: 1, 1
- clavulanate biosynthesis: 1, 1
- 4-coumarate degradation (aerobic): 1, 1
- 4-hydroxybenzoate biosynthesis III (plants): 1, 1
- 6-gingerol analog biosynthesis (engineered): 1, 1
- coumarins biosynthesis (engineered): 1, 1
- flavonoid biosynthesis: 1, 1
- flavonoid di-C-glucosylation: 1, 1
- naringenin biosynthesis (engineered): 1, 1
- phaselate biosynthesis: 1, 1
- phenylpropanoid biosynthesis: 1, 1
- rosmarinic acid biosynthesis I: 1, 1
- umbelliferone biosynthesis: 1, 1
- xanthohumol biosynthesis: 1, 1
- NADH repair: 1, 1
- androstenedione degradation: 1, 1
- stearate biosynthesis II (bacteria and plants): 1, 2
- stearate biosynthesis III (fungi): 1, 2
- gondoate biosynthesis (anaerobic): 1, 1
- L-asparagine degradation III (mammalian): 1, 1
- L-aspartate biosynthesis: 1, 1
- L-aspartate degradation I: 1, 1
- L-aspartate degradation II: 1, 1
- L-glutamate degradation II: 1, 1
- chitin derivatives degradation: 1, 1
- candicidin biosynthesis: 1, 1
- glyoxylate assimilation: 1, 1
- fatty acid biosynthesis (plant mitochondria): 1, 1
- mupirocin biosynthesis: 1, 1
- peptidoglycan biosynthesis V (beta-lactam resistance): 1, 1
- L-glutamate degradation VII (to butanoate): 1, 3
- pyruvate fermentation to acetate I: 1, 3
- pyruvate fermentation to acetate III: 1, 3
- pyruvate fermentation to acetate VI: 1, 3
- pyruvate fermentation to acetate VII: 1, 3
- pyruvate fermentation to ethanol III: 1, 3
- thioredoxin pathway: 1, 1
- gallate biosynthesis: 1, 1
- quinate degradation I: 1, 1
- quinate degradation II: 1, 1
- biotin biosynthesis from 8-amino-7-oxononanoate I: 1, 1
- biotin biosynthesis from 8-amino-7-oxononanoate II: 1, 1
- poly(glycerol phosphate) wall teichoic acid biosynthesis: 1, 1
- poly(ribitol phosphate) wall teichoic acid biosynthesis II (S. aureus): 1, 1
- juvenile hormone III biosynthesis I: 1, 1
- 4-ethylphenol degradation (anaerobic): 1, 1
- phenol degradation II (anaerobic): 1, 1
- sulfur reduction III: 1, 1
- arsenate detoxification I (glutaredoxin): 1, 1
- tetrapyrrole biosynthesis I (from glutamate): 1, 1
- glutathione-mediated detoxification II: 1, 1
- L-selenocysteine biosynthesis I (bacteria): 1, 1
- L-selenocysteine biosynthesis II (archaea and eukaryotes): 1, 1
- gamma-glutamyl cycle: 1, 1
- glutathione degradation (DUG pathway - yeast): 1, 1
- protein N-glycosylation initial phase (eukaryotic): 1, 1
- cis-zeatin biosynthesis: 1, 1
- L-asparagine biosynthesis III (tRNA-dependent): 1, 1
- L-homomethionine biosynthesis: 1, 1
- 2-methylcitrate cycle I: 1, 2
- 2-methylcitrate cycle II: 1, 2
- fructose degradation: 1, 1
- ATP biosynthesis: 1, 3
- adenosylcobalamin salvage from cobalamin: 1, 1
- cobalamin salvage (eukaryotic): 1, 1
- phosphinothricin tripeptide biosynthesis: 1, 1
- L-phenylalanine degradation IV (mammalian, via side chain): 1, 2
- penicillin G and penicillin V biosynthesis: 1, 2
- phenylacetate degradation I (aerobic): 1, 2
- phenylacetate degradation II (anaerobic): 1, 2
- cellulose degradation II (fungi): 1, 2
- alginate biosynthesis II (bacterial): 1, 3
- cell-surface glycoconjugate-linked phosphocholine biosynthesis: 1, 1
- type IV lipoteichoic acid biosynthesis (S. pneumoniae): 1, 1
- 5,6-dimethylbenzimidazole biosynthesis I (aerobic): 1, 1
- roseoflavin biosynthesis: 1, 1
- 6-methylpretetramide biosynthesis: 1, 1
- pyridoxal 5'-phosphate biosynthesis II: 1, 1
- xanthine and xanthosine salvage: 1, 1
- pyrimidine nucleobases salvage I: 1, 1
- di-trans,poly-cis-undecaprenyl phosphate biosynthesis: 1, 1
- UDP-alpha-D-glucuronate biosynthesis (from UDP-glucose): 1, 1
- UDP-alpha-D-galactose biosynthesis: 1, 1
- colanic acid building blocks biosynthesis: 1, 1
- mycolyl-arabinogalactan-peptidoglycan complex biosynthesis: 1, 1
- superpathway of UDP-glucose-derived O-antigen building blocks biosynthesis: 1, 1
- UDP-N-acetyl-D-galactosamine biosynthesis I: 1, 1
- baumannoferrin biosynthesis: 1, 1
- ectoine degradation: 1, 1
- pyoverdine I biosynthesis: 1, 1
- rhizobactin 1021 biosynthesis: 1, 1
- pyruvate fermentation to ethanol I: 1, 1
- sucrose degradation V (sucrose alpha-glucosidase): 1, 1
- Methanobacterium thermoautotrophicum biosynthetic metabolism: 1, 1
- putrescine degradation I: 1, 1
- L-threonine biosynthesis: 1, 1
- L-threonine degradation V: 1, 1
- propanoyl CoA degradation I: 1, 1
- thiamine diphosphate biosynthesis III (Staphylococcus): 1, 1
- thiamine salvage III: 1, 1
- L-phenylalanine biosynthesis III (cytosolic, plants): 1, 1
- UDP-alpha-D-glucose biosynthesis I: 1, 1
- glycogen biosynthesis III (from alpha-maltose 1-phosphate): 1, 1
- glycogen degradation II: 1, 1
- starch degradation III: 1, 1
- starch degradation V: 1, 1
- streptomycin biosynthesis: 1, 1
- L-arginine degradation II (AST pathway): 1, 1
- cardiolipin biosynthesis II: 1, 1
- cardiolipin biosynthesis III: 1, 1
- phosphatidylglycerol biosynthesis I (plastidic): 1, 1
- phosphatidylglycerol biosynthesis II (non-plastidic): 1, 1
- sulfoacetaldehyde degradation I: 1, 1
- sulfolactate degradation II: 1, 1
- 1,5-anhydrofructose degradation: 1, 1
- D-sorbitol biosynthesis I: 1, 1
- GDP-mannose biosynthesis: 1, 1
- formaldehyde oxidation I: 1, 1
- sucrose biosynthesis III: 1, 1
- L-arginine degradation I (arginase pathway): 1, 1
- L-citrulline degradation: 1, 1
- zwittermicin A biosynthesis: 1, 1
- homocysteine and cysteine interconversion: 1, 1
- 2'-deoxymugineic acid phytosiderophore biosynthesis: 1, 2
- L-methionine degradation I (to L-homocysteine): 1, 2
- S-adenosyl-L-methionine biosynthesis: 1, 2
- S-adenosyl-L-methionine cycle II: 1, 2
- ethylene biosynthesis I (plants): 1, 2
- aliphatic glucosinolate biosynthesis, side chain elongation cycle: 1, 1
- NAD salvage pathway I (PNC VI cycle): 1, 1
- NAD salvage pathway II (PNC IV cycle): 1, 1
- NAD salvage pathway V (PNC V cycle): 1, 1
- pyridine nucleotide cycling (plants): 1, 1
- NAD phosphorylation and dephosphorylation: 1, 1
- NAD phosphorylation and transhydrogenation: 1, 1
- NAD/NADH phosphorylation and dephosphorylation: 1, 1
- NAD/NADP-NADH/NADPH mitochondrial interconversion (yeast): 1, 1
- peptidoglycan maturation (meso-diaminopimelate containing): 1, 4
- S-methyl-5'-thioadenosine degradation I: 1, 1
- S-methyl-5'-thioadenosine degradation IV: 1, 1
- L-histidine degradation III: 1, 1
- 3-hydroxy-L-homotyrosine biosynthesis: 1, 1
- C4 photosynthetic carbon assimilation cycle, NADP-ME type: 1, 1